Streptomycin biosynthesis in Streptococcus dysgalactiae subsp. equisimilis
Subsystem of 119602.564 (emmamglass/PATHGENN), a genome-scale metabolic model of Streptococcus dysgalactiae subsp. equisimilis. It holds 7 reactions and 11 genes.
The model file names no subsystems; reactions are grouped by the subsystem or pathway that their identifiers have in BiGG, VMH, KEGG or MetaCyc, so a group may be only a fragment of its pathway.
Gene identifiers with a prefix, such as myl:C3E77_01360, appear to be sequence matches in KEGG and can belong to other species.

- D-Glucose + ATP <=> D-glucose-6-phosphate + ADP + H+ in the cytosol. Hexokinase (EC 2.7.1.1, 2.7.1.2), encoded by myl:C3E77_01360 or sdg:SDE12394_07910 or fmo:C4N19_01680 or pnr:AT302_01195 or ljo:LJ_0195.
- Inositol 3-phosphate + H2O => Phosphate + L-Inositol in the cytosol. Myo-Inositol-1(Or 4)-Monophosphatase (EC 3.1.3.25), encoded by sda:GGS_1022.
- NAD + L-Inositol <=> 2-Inosose + NADH + H+ in the cytosol. myo-Inositol:NAD+ 2-oxidoreductase (EC 1.1.1.18), encoded by mauu:NCTC10437_03750.
- Glucose-1-phosphate + TTP <=> PPi + dTDPglucose in the cytosol. Dttp:Alpha-D-Glucose-1-Phosphate Thymidylyltransferase (EC 2.7.7.24), encoded by sds:SDEG_1271.
- dTDPglucose => H2O + dTDP-4-oxo-6-deoxy-D-glucose in the cytosol. Dtdp-Glucose 4,6-Dehydratase (EC 4.2.1.46), encoded by sdg:SDE12394_06670.
- dTDP-4-oxo-6-deoxy-D-glucose <=> dTDP-4-oxo-L-rhamnose in the cytosol. dTDP-4-dehydro-6-deoxy-D-glucose 3,5-epimerase (EC 5.1.3.13), encoded by spy:SPy_0935.
- NADPH + H+ + dTDP-4-oxo-L-rhamnose <=> dTDP-rhamnose + NADP in the cytosol. Dtdp-4-Dehydrorhamnose Reductase (EC 1.1.1.133), encoded by sds:SDEG_0750.